A KEGG organism pathway
Organism: Brasilonema sennae (Prokaryotes > Bacteria > Cyanobacteriota > Brasilonema)
Genes are placed on KEGG's reference pathway by orthology. The organism may not use every step.
Only part of this genome's gene assignments is listed here.

## Reactions
  Sulfate => Adenylyl sulfate. ATP + Sulfate <=> Diphosphate + Adenylyl sulfate (R00529, EC 2.7.7.4). Catalysed by sulfate adenylyltransferase: sat (DP114_26455).

Name of this pathway: Sulfur cycle - Brasilonema sennae
KEGG pathway bsen01320
Class: Pathway map

Sulfur is one of the six most common chemical elements CHNOPS that constitute living organisms. This map shows a biogeochemical cycle of sulfur compounds and how different microorganisms are responsible for chemical transformations under different environments including atmospheric, hydrospheric and lithospheric environments. Details of chemical reactions and responsible enzymes are shown in map00920 for Sulfur metabolism. Here chemical transformations are represented by KEGG modules, including sulfur reduction from elemental sulfur to hydrogen sulfide by sulfur-reducing bacteria and archaea, sulfide oxidation from hydrogen sulfide to elemental sulfur by sulfur-oxidizing phototrophs, sulfur oxidataion from thiosulfate to sulfate by sulfur-oxidizing chemotrophs, dissimilatory sulfate reduction by sulfate-reducing bacteria and archaea, and assimilatory sulfate reduction by both prokaryotes and eukaryotes excluding animals.

## Modules complete in this genome
  Cysteine biosynthesis, serine => cysteine (M00021)
